One subsystem of Gut microbiome atlas model msp_1584, a genome-scale metabolic model of Pseudoflavonifractor capillosus (metagenomic species pangenome msp_1584): 19 reactions.
The model file names no subsystems; reactions are grouped by the subsystem or pathway that their identifiers have in BiGG, VMH, KEGG or MetaCyc, so a group may be only a fragment of its pathway.

1. 2-Phospho-D-glycerate hydro-lyase, EC 4.2.1.11
   2-Phospho-D-glycerate ⇌ H2O + Phosphoenolpyruvate  (cytosol)

2. ATP:pyruvate O2-phosphotransferase, EC 2.7.1.40
   ADP + Phosphoenolpyruvate → ATP + Pyruvate  (cytosol)

3. pyruvate:thiamin diphosphate acetaldehydetransferase, EC 1.2.4.1, 2.2.1.6, 4.1.1.1
   Pyruvate + TPP + H+ → CO2 + 2-Hydroxyethyl-ThPP  (cytosol)

4. (S)-Lactate:NAD+ oxidoreductase, EC 1.1.1.27
   NADH + Pyruvate + H+ → NAD + L-Lactate  (cytosol)

5. pyruvate:ferredoxin 2-oxidoreductase (CoA-acetylating), EC 1.2.7.1
   CoA + Pyruvate + 2 Oxidizedferredoxin → CO2 + Acetyl-CoA + 2 H+ + 2 Reducedferredoxin  (cytosol)

6. Ethanol:NAD+ oxidoreductase, EC 1.1.1.1, 1.1.1.71
   NAD + Ethanol ⇌ NADH + H+ + Acetaldehyde  (cytosol)

7. Acetaldehyde:NAD+ oxidoreductase, EC 1.2.1.3, 1.2.1.5
   H2O + NAD + Acetaldehyde → NADH + Acetate + 2 H+  (cytosol)

8. Acetate:CoA ligase (AMP-forming), EC 6.2.1.1
   ATP + CoA + Acetate + H+ → PPi + AMP + Acetyl-CoA  (cytosol)

9. alpha-D-Glucose 1-phosphate 1,6-phosphomutase, EC 5.4.2.2, 5.4.2.5
   Glucose-1-phosphate ⇌ D-glucose-6-phosphate  (cytosol)

10. alpha-D-Glucose 6-phosphate ketol-isomerase, EC 5.1.3.15, 5.3.1.9
   D-glucose-6-phosphate ⇌ beta-D-Glucose 6-phosphate  (cytosol)

11. beta-D-Glucose 6-phosphate ketol-isomerase, EC 5.3.1.9
   beta-D-Glucose 6-phosphate ⇌ D-fructose-6-phosphate  (cytosol)

12. D-Glyceraldehyde-3-phosphate ketol-isomerase, EC 5.3.1.1
   Glyceraldehyde3-phosphate ⇌ Glycerone-phosphate  (cytosol)

13. D-Glyceraldehyde-3-phosphate:NAD+ oxidoreductase(phosphorylating), EC 1.2.1.12, 1.2.1.13, 1.2.1.59
   NAD + Phosphate + Glyceraldehyde3-phosphate ⇌ NADH + 1,3-Bisphospho-D-glycerate  (cytosol)

14. ATP:3-phospho-D-glycerate 1-phosphotransferase, EC 2.7.2.3
   ADP + 1,3-Bisphospho-D-glycerate → ATP + H+ + 3-Phosphoglycerate  (cytosol)

15. 2-Phospho-D-glycerate 2,3-phosphomutase, EC 5.4.2.1, 5.4.2.4
   2-Phospho-D-glycerate ⇌ 3-Phosphoglycerate  (cytosol)

16. ATP:D-glucose 6-phosphotransferase, EC 2.7.1.1, 2.7.1.2
   ATP + beta-D-Glucose → ADP + beta-D-Glucose 6-phosphate  (cytosol)

17. Arbutin 6-phosphate glucohydrolase, EC 3.2.1.86
   H2O + Arbutin-6P → Quinol + beta-D-Glucose 6-phosphate  (cytosol)

18. Salicin 6-phosphate glucohydrolase, EC 3.2.1.86
   H2O + Salicin-6P → beta-D-Glucose 6-phosphate + Saligenin  (cytosol)

19. Protein-N(pai)-phosphohistidine:sugar N(pai)-phosphotransferase, EC 2.7.1.69
   D-Glucose + H+ + Protein N-pros-phosphohistidine → D-glucose-6-phosphate + Protein histidine  (cytosol)

Subsystem: Glycolysis / Gluconeogenesis